Metabolic pathways - Breviolum minutum Mf 1.05b.01 (Symbiodinium minutum Mf 1.05b.01) (part 7 of 7)
KEGG pathway smin01100
Organism: Breviolum minutum Mf 1.05b.01 (Symbiodinium minutum Mf 1.05b.01) (Eukaryotes > Eukaryota > Sar > Alveolata)
Derived from the reference map by orthology, which does not show that the pathway is active here.

## Further reactions
* D-Ribose <=> D-Ribose 5-phosphate. ATP + D-Ribose <=> ADP + D-Ribose 5-phosphate (R01051, EC 2.7.1.15). Catalysed by ribokinase: symbB.v1.2.029696.t1 (v1.2.029696.t1).
* ADP-ribose <=> D-Ribose 5-phosphate. ADP-ribose + H2O <=> AMP + D-Ribose 5-phosphate (R01054, EC 3.6.1.13, 3.6.1.53, 3.6.1.-). Catalysed by ADP-ribose diphosphatase: symbB.v1.2.025116.t1 (v1.2.025116.t1); manganese-dependent ADP-ribose/CDP-alcohol diphosphatase: symbB.v1.2.028698.t1 (v1.2.028698.t1).
* 2-Oxosuccinamate <=> Oxaloacetate. 2-Oxosuccinamate + H2O <=> Oxaloacetate + Ammonia (R00348, EC 3.5.1.3). Catalysed by omega-amidase: symbB.v1.2.033482.t1.
* Acyl-[acyl-carrier protein] <=> trans-2,3-Dehydroacyl-[acyl-carrier protein]. Acyl-[acyl-carrier protein] + NADP+ <=> trans-2,3-Dehydroacyl-[acyl-carrier protein] + NADPH + H+ (R01404, EC 1.3.1.10). Catalysed by enoyl-[acyl-carrier protein] reductase I: symbB.v1.2.033200.t1.
* D-Xylose <=> D-Xylonolactone. D-Xylose + NADP+ <=> D-Xylonolactone + NADPH + H+ (R01430, EC 1.1.1.179). Catalysed by dihydrodiol dehydrogenase / D-xylose 1-dehydrogenase (NADP): symbB.v1.2.018378.t1 (v1.2.018378.t1).
* D-Xylose <=> D-Xylulose (R01432, EC 5.3.1.5). Catalysed by xylose isomerase: symbB.v1.2.022724.t1.
* alpha-D-Xylose 1-phosphate <=> UDP-D-xylose. UTP + alpha-D-Xylose 1-phosphate <=> Diphosphate + UDP-D-xylose (R01471, EC 2.7.7.64). Catalysed by UDP-sugar pyrophosphorylase: symbB.v1.2.004770.t1, symbB.v1.2.004770.t2, symbB.v1.2.011414.t1.
* Deoxycytidine <=> dCMP. dCMP + H2O <=> Deoxycytidine + Orthophosphate (R01664, EC 3.1.3.5). Catalysed by 5'-nucleotidase: symbB.v1.2.017769.t1.
* Pyridoxal <=> Pyridoxine. Pyridoxine + NADP+ <=> Pyridoxal + NADPH + H+ (R01708, EC 1.1.1.65). Catalysed by pyridoxine 4-dehydrogenase: symbB.v1.2.018600.t1 (v1.2.018600.t1), symbB.v1.2.039528.t1 (v1.2.039528.t1).
* Pyridoxal <=> Pyridoxamine. Pyridoxamine + H2O + Oxygen <=> Pyridoxal + Ammonia + Hydrogen peroxide (R01710, EC 1.4.3.5). Catalysed by pyridoxamine 5'-phosphate oxidase: symbB.v1.2.022044.t1.
* Pyridoxal <=> Pyridoxine. Pyridoxine + Oxygen <=> Pyridoxal + Hydrogen peroxide (R01711, EC 1.4.3.5). Catalysed by pyridoxamine 5'-phosphate oxidase: symbB.v1.2.022044.t1.
* (R)-S-Lactoylglutathione <=> (R)-Lactate. (R)-S-Lactoylglutathione + H2O <=> Glutathione + (R)-Lactate (R01736, EC 3.1.2.6). Catalysed by hydroxyacylglutathione hydrolase: symbB.v1.2.000887.t1 (v1.2.000887.t1), symbB.v1.2.015902.t1 (v1.2.015902.t1).
* ADP-ribose <=> alpha-D-Ribose 1-phosphate. ADP-ribose + H2O <=> alpha-D-Ribose 1-phosphate + AMP (R01885, EC 3.6.1.21). Catalysed by ADP-sugar diphosphatase: symbB.v1.2.003686.t1.
* O-Acetyl-L-homoserine <=> L-Homocysteine. O-Acetyl-L-homoserine + Thiosulfate + Thioredoxin + H+ <=> L-Homocysteine + Sulfite + Thioredoxin disulfide + Acetate (R02026). Catalysed by cystathionine gamma-synthase: symbB.v1.2.027896.t1.
* Imidazole-4-acetaldehyde <=> Imidazole-4-acetate. Imidazole-4-acetaldehyde + NAD+ + H2O <=> Imidazole-4-acetate + NADH + H+ (R04065, EC 1.2.1.3). Catalysed by aldehyde dehydrogenase (NAD+): symbB.v1.2.000456.t1, symbB.v1.2.023442.t1, symbB.v1.2.034558.t1.
* N-Methylhistamine <=> Methylimidazole acetaldehyde. N-Methylhistamine + H2O + Oxygen <=> Methylimidazole acetaldehyde + Ammonia + Hydrogen peroxide (R04674, EC 1.4.3.4). Catalysed by monoamine oxidase: symbB.v1.2.029069.t1, symbB.v1.2.033123.t1.
* Arachidonate <=> Phosphatidylcholine. Phosphatidylcholine + H2O <=> 1-Acyl-sn-glycero-3-phosphocholine + Arachidonate (R01317, EC 3.1.1.4). Catalysed by secretory phospholipase A2: symbB.v1.2.027284.t1; TAG lipase / steryl ester hydrolase / phospholipase A2 / LPA acyltransferase: symbB.v1.2.016398.t1, symbB.v1.2.037542.t1.
* Prostaglandin D2 <=> Prostaglandin H2. Prostaglandin H2 <=> Prostaglandin D2 (R02266, EC 5.3.99.2). Catalysed by prostaglandin-H2 D-isomerase / glutathione transferase: symbB.v1.2.000995.t1, symbB.v1.2.003070.t1, symbB.v1.2.014814.t1, symbB.v1.2.014815.t1, symbB.v1.2.017551.t1, symbB.v1.2.017577.t1.
* Nicotinamide-beta-riboside <=> Nicotinamide D-ribonucleotide. Nicotinamide D-ribonucleotide + H2O <=> Nicotinamide-beta-riboside + Orthophosphate (R02323, EC 3.1.3.5, 3.1.3.-). Catalysed by 5'-nucleotidase: symbB.v1.2.017769.t1; pyrimidine and pyridine-specific 5'-nucleotidase: symbB.v1.2.001943.t1, symbB.v1.2.001943.t2.
* Nicotinamide D-ribonucleotide <=> NAD+. NAD+ + H2O <=> AMP + Nicotinamide D-ribonucleotide (R00103, EC 3.6.1.22). Catalysed by NAD+ diphosphatase: symbB.v1.2.024563.t2.
* Nicotinamide D-ribonucleotide <=> NAD+. ATP + Nicotinamide D-ribonucleotide <=> Diphosphate + NAD+ (R00137, EC 2.7.7.1, 2.7.7.18). Catalysed by nicotinamide mononucleotide adenylyltransferase: symbB.v1.2.031849.t1.
* Nicotinamide D-ribonucleotide <=> Nicotinamide. Nicotinamide D-ribonucleotide + Diphosphate <=> Nicotinamide + 5-Phospho-alpha-D-ribose 1-diphosphate (R01271, EC 2.4.2.12). Catalysed by nicotinamide phosphoribosyltransferase: symbB.v1.2.012193.t1 (v1.2.012193.t1), symbB.v1.2.016825.t1 (v1.2.016825.t1), symbB.v1.2.031788.t1 (v1.2.031788.t1), symbB.v1.2.032601.t1 (v1.2.032601.t1).
* Bilirubin <=> Bilirubin beta-diglucuronide. 2 UDP-glucuronate + Bilirubin <=> 2 UDP + Bilirubin beta-diglucuronide (R02389, EC 2.4.1.17). Catalysed by glucuronosyltransferase: symbB.v1.2.022688.t1, symbB.v1.2.023601.t1.
* Deoxyuridine <=> dUMP. dUMP + H2O <=> Deoxyuridine + Orthophosphate (R02102, EC 3.1.3.5). Catalysed by 5'-nucleotidase: symbB.v1.2.017769.t1.
* (R)-S-Lactoylglutathione <=> Methylglyoxal. (R)-S-Lactoylglutathione <=> Glutathione + Methylglyoxal (R02530, EC 4.4.1.5). Catalysed by lactoylglutathione lyase: symbB.v1.2.028958.t1 (v1.2.028958.t1).
* Prostaglandin F2alpha <=> Prostaglandin E2. Prostaglandin F2alpha + NADP+ <=> Prostaglandin E2 + NADPH + H+ (R02581, EC 1.1.1.184, 1.1.1.189). Catalysed by carbonyl reductase 1: symbB.v1.2.012697.t1, symbB.v1.2.027692.t1, symbB.v1.2.038435.t1.
* Prostaglandin E2 <=> Prostaglandin H2. Prostaglandin H2 <=> Prostaglandin E2 (R02265, EC 5.3.99.3). Catalysed by microsomal prostaglandin-E synthase 2: symbB.v1.2.040178.t1 (v1.2.040178.t1); cytosolic prostaglandin-E synthase: symbB.v1.2.021517.t1 (v1.2.021517.t1).
* beta-D-Fructose 6-phosphate <=> alpha-D-Glucose 6-phosphate. alpha-D-Glucose 6-phosphate <=> beta-D-Fructose 6-phosphate (R02740, EC 5.3.1.9). Catalysed by glucose-6-phosphate isomerase: symbB.v1.2.002916.t1.
* 2-Deoxy-D-ribose 1-phosphate <=> 2-Deoxy-D-ribose 5-phosphate (R02749, EC 5.4.2.7). Catalysed by phosphoglucomutase / phosphopentomutase: symbB.v1.2.027230.t2.
* 2-Deoxy-D-ribose 5-phosphate <=> Deoxyribose. 2-Deoxy-D-ribose 5-phosphate + ADP <=> Deoxyribose + ATP (R02750, EC 2.7.1.15). Catalysed by ribokinase: symbB.v1.2.029696.t1.
* (3R)-3-Hydroxyacyl-[acyl-carrier protein] <=> trans-2,3-Dehydroacyl-[acyl-carrier protein]. (3R)-3-Hydroxyacyl-[acyl-carrier protein] <=> trans-2,3-Dehydroacyl-[acyl-carrier protein] + H2O (R10208, EC 4.2.1.59). Catalysed by 3-hydroxyacyl-[acyl-carrier-protein] dehydratase: symbB.v1.2.038204.t1.
* XTP <=> Xanthosine 5'-phosphate. XTP + H2O <=> Xanthosine 5'-phosphate + Diphosphate (R02720, EC 3.6.1.66). Catalysed by XTP/dITP diphosphohydrolase: symbB.v1.2.026717.t1.
* 5-Hydroxyindoleacetaldehyde <=> Serotonin. Serotonin + H2O + Oxygen <=> 5-Hydroxyindoleacetaldehyde + Ammonia + Hydrogen peroxide (R02908, EC 1.4.3.4). Catalysed by monoamine oxidase: symbB.v1.2.029069.t1, symbB.v1.2.033123.t1.
* Pantetheine <=> Pantetheine 4'-phosphate. ATP + Pantetheine <=> ADP + Pantetheine 4'-phosphate (R02971, EC 2.7.1.33). Catalysed by type II pantothenate kinase: symbB.v1.2.021962.t2, symbB.v1.2.021962.t3, symbB.v1.2.037190.t1.
* Leukotriene B4 <=> Leukotriene A4. Leukotriene A4 + H2O <=> Leukotriene B4 (R03057, EC 3.3.2.6). Catalysed by leukotriene-A4 hydrolase: symbB.v1.2.020407.t1 (v1.2.020407.t1), symbB.v1.2.026725.t1 (v1.2.026725.t1).
* O-Acetyl-L-homoserine <=> L-Cystathionine. O-Acetyl-L-homoserine + L-Cysteine <=> L-Cystathionine + Acetate (R03217, EC 2.5.1.48). Catalysed by cystathionine gamma-synthase: symbB.v1.2.027896.t1.
* 4-Trimethylammoniobutanal <=> 4-Trimethylammoniobutanoate. 4-Trimethylammoniobutanal + NAD+ + H2O <=> 4-Trimethylammoniobutanoate + NADH + H+ (R03283, EC 1.2.1.3). Catalysed by aldehyde dehydrogenase (NAD+): symbB.v1.2.000456.t1, symbB.v1.2.023442.t1, symbB.v1.2.034558.t1.
* 4-Trimethylammoniobutanoate <=> Carnitine. 4-Trimethylammoniobutanoate + 2-Oxoglutarate + Oxygen <=> Carnitine + Succinate + CO2 (R02397, EC 1.14.11.1). Catalysed by gamma-butyrobetaine dioxygenase: symbB.v1.2.010310.t1 (v1.2.010310.t1), symbB.v1.2.029451.t1 (v1.2.029451.t1).
* D-myo-Inositol 1,3-bisphosphate <=> Inositol 1-phosphate. D-myo-Inositol 1,3-bisphosphate + H2O <=> Inositol 1-phosphate + Orthophosphate (R03330, EC 3.1.3.64). Catalysed by myotubularin: symbB.v1.2.011730.t1.
* Procollagen 5-hydroxy-L-lysine <=> 5-(D-Galactosyloxy)-L-lysine-procollagen. UDP-alpha-D-galactose + Procollagen 5-hydroxy-L-lysine <=> UDP + 5-(D-Galactosyloxy)-L-lysine-procollagen (R03380, EC 2.4.1.50). Catalysed by collagen beta-1,O-galactosyltransferase: symbB.v1.2.030016.t1 (v1.2.030016.t1).
* N6,N6,N6-Trimethyl-L-lysine <=> (3S)-3-Hydroxy-N6,N6,N6-trimethyl-L-lysine. N6,N6,N6-Trimethyl-L-lysine + 2-Oxoglutarate + Oxygen <=> (3S)-3-Hydroxy-N6,N6,N6-trimethyl-L-lysine + Succinate + CO2 (R03451, EC 1.14.11.8). Catalysed by trimethyllysine dioxygenase: symbB.v1.2.019441.t1 (v1.2.019441.t1).
* Cyanate <=> Carbamate. Cyanate + H+ + HCO3- <=> CO2 + Carbamate (R03546, EC 4.2.1.104). Catalysed by cyanate lyase: symbB.v1.2.023294.t1 (v1.2.023294.t1).
* Carbamate <=> Carbamoyl phosphate. ATP + Carbamate <=> ADP + Carbamoyl phosphate (R01395, EC 6.3.5.5). Catalysed by carbamoyl-phosphate synthase large subunit: symbB.v1.2.008091.t1; carbamoyl-phosphate synthase small subunit: symbB.v1.2.008090.t1.
* L-Selenocysteine <=> L-Alanine + Hydrogen selenide. L-Selenocysteine + Reduced acceptor <=> Hydrogen selenide + L-Alanine + Acceptor (R03599, EC 4.4.1.16). Catalysed by cysteine desulfurase / selenocysteine lyase: symbB.v1.2.004864.t1 (v1.2.004864.t1).
* Hydrogen selenide <=> Selenophosphoric acid. ATP + Hydrogen selenide + H2O <=> AMP + Selenophosphoric acid + Orthophosphate (R03595, EC 2.7.9.3). Catalysed by selenide, water dikinase: symbB.v1.2.009989.t1 (v1.2.009989.t1).
* Selenophosphoric acid <=> L-Selenocysteinyl-tRNA(Sec). O-Phosphoseryl-tRNA(Sec) + Selenophosphoric acid + H2O <=> L-Selenocysteinyl-tRNA(Sec) + 2 Orthophosphate (R08224, EC 2.9.1.2). Catalysed by O-phospho-L-seryl-tRNASec:L-selenocysteinyl-tRNA synthase: symbB.v1.2.006611.t1 (v1.2.006611.t1).
* Linoleate <=> Phosphatidylcholine. Phosphatidylcholine + H2O <=> 1-Acyl-sn-glycero-3-phosphocholine + Linoleate (R07064, EC 3.1.1.4). Catalysed by secretory phospholipase A2: symbB.v1.2.027284.t1; TAG lipase / steryl ester hydrolase / phospholipase A2 / LPA acyltransferase: symbB.v1.2.016398.t1, symbB.v1.2.037542.t1.
* Aminoacetone <=> Methylglyoxal. Aminoacetone + H2O + Oxygen <=> Methylglyoxal + Ammonia + Hydrogen peroxide (R02529, EC 1.4.3.21, 1.4.3.4). Catalysed by monoamine oxidase: symbB.v1.2.029069.t1, symbB.v1.2.033123.t1; primary-amine oxidase: symbB.v1.2.024444.t1, symbB.v1.2.036815.t1, symbB.v1.2.036815.t2, symbB.v1.2.036815.t3, symbB.v1.2.036815.t4.
* Tryparedoxin <=> Tryparedoxin disulfide. 2'-Deoxyribonucleoside diphosphate + Tryparedoxin disulfide + H2O <=> Ribonucleoside diphosphate + Tryparedoxin (R08363, EC 1.17.4.1). Catalysed by ribonucleoside-diphosphate reductase subunit M1: symbB.v1.2.000159.t1, symbB.v1.2.013017.t1, symbB.v1.2.017980.t1, symbB.v1.2.037033.t1; ribonucleoside-diphosphate reductase subunit M2: symbB.v1.2.003760.t1, symbB.v1.2.026582.t1.
* Protein lysine <=> Protein N6-methyl-L-lysine. Protein lysine + S-Adenosyl-L-methionine <=> Protein N6-methyl-L-lysine + S-Adenosyl-L-homocysteine (R03875, EC 2.1.1.364, 2.1.1.60). Catalysed by [histone H3]-lysine4 N-methyltransferase: symbB.v1.2.013565.t1 (v1.2.013565.t1); calmodulin-lysine N-methyltransferase: symbB.v1.2.005537.t1 (v1.2.005537.t1).
* Protein N6-methyl-L-lysine <=> Protein N6,N6-dimethyl-L-lysine. S-Adenosyl-L-methionine + Protein N6-methyl-L-lysine <=> S-Adenosyl-L-homocysteine + Protein N6,N6-dimethyl-L-lysine (R04866, EC 2.1.1.60). Catalysed by calmodulin-lysine N-methyltransferase: symbB.v1.2.005537.t1.
* Protein N6,N6-dimethyl-L-lysine <=> Protein N6,N6,N6-trimethyl-L-lysine. S-Adenosyl-L-methionine + Protein N6,N6-dimethyl-L-lysine <=> S-Adenosyl-L-homocysteine + Protein N6,N6,N6-trimethyl-L-lysine (R04867, EC 2.1.1.60). Catalysed by calmodulin-lysine N-methyltransferase: symbB.v1.2.005537.t1.
* 3-Hydroxyisovaleryl-CoA <=> 3-Methylcrotonyl-CoA. 3-Hydroxyisovaleryl-CoA <=> 3-Methylcrotonyl-CoA + H2O (R04137, EC 4.2.1.17). Catalysed by enoyl-CoA hydratase: symbB.v1.2.030139.t1.
* Globoside <=> alpha-D-Galactosyl-(1->4)-beta-D-galactosyl-(1->4)-beta-D-glucosyl-(1<->1)-ceramide. alpha-D-Galactosyl-(1->4)-beta-D-galactosyl-(1->4)-beta-D-glucosyl-(1<->1)-ceramide + N-Acetyl-D-galactosamine <=> Globoside + H2O (R04184, EC 3.2.1.52). Catalysed by hexosaminidase: symbB.v1.2.008826.t1, symbB.v1.2.034859.t1.
* alpha-D-Galactosyl-(1->4)-beta-D-galactosyl-(1->4)-beta-D-glucosyl-(1<->1)-ceramide <=> Lactosylceramide. alpha-D-Galactosyl-(1->4)-beta-D-galactosyl-(1->4)-beta-D-glucosyl-(1<->1)-ceramide + H2O <=> D-Galactose + Lactosylceramide (R03618, EC 3.2.1.22). Catalysed by alpha-galactosidase: symbB.v1.2.007095.t1, symbB.v1.2.007148.t1, symbB.v1.2.036785.t1.
* (2S,3S)-3-Hydroxy-2-methylbutanoyl-CoA <=> 2-Methylbut-2-enoyl-CoA. (2S,3S)-3-Hydroxy-2-methylbutanoyl-CoA <=> 2-Methylbut-2-enoyl-CoA + H2O (R04204, EC 4.2.1.17). Catalysed by enoyl-CoA hydratase: symbB.v1.2.030139.t1.
* 2-Aminoethylphosphonate <=> CMP-2-aminoethylphosphonate. CTP + 2-Aminoethylphosphonate <=> Diphosphate + CMP-2-aminoethylphosphonate (R04247, EC 2.7.7.14). Catalysed by ethanolamine-phosphate cytidylyltransferase: symbB.v1.2.002438.t1, symbB.v1.2.009736.t1, symbB.v1.2.035711.t1.
* CMP-2-aminoethylphosphonate <=> Diacylglyceryl-2-aminoethylphosphonate. CMP-2-aminoethylphosphonate + 1,2-Diacyl-sn-glycerol <=> CMP + Diacylglyceryl-2-aminoethylphosphonate (R04920, EC 2.7.8.1). Catalysed by ethanolaminephosphotransferase: symbB.v1.2.029804.t1.
* O-1-Alk-1-enyl-2-acyl-sn-glycero-3-phosphoethanolamine <=> 1-Alkenyl-2-acylglycerol. O-1-Alk-1-enyl-2-acyl-sn-glycero-3-phosphoethanolamine + CMP <=> 1-Alkenyl-2-acylglycerol + CDP-ethanolamine (R07384, EC 2.7.8.1). Catalysed by ethanolaminephosphotransferase: symbB.v1.2.029804.t1.
* O-1-Alk-1-enyl-2-acyl-sn-glycero-3-phosphoethanolamine <=> 2-Acyl-1-(1-alkenyl)-sn-glycero-3-phosphate. O-1-Alk-1-enyl-2-acyl-sn-glycero-3-phosphoethanolamine + H2O <=> 2-Acyl-1-(1-alkenyl)-sn-glycero-3-phosphate + Ethanolamine (R07385, EC 3.1.4.4). Catalysed by phospholipase D1/2: symbB.v1.2.008765.t1, symbB.v1.2.012415.t1.
* Phosphatidylinositol-3,4,5-trisphosphate <=> 1-Phosphatidyl-D-myo-inositol 4,5-bisphosphate. Phosphatidylinositol-3,4,5-trisphosphate + H2O <=> 1-Phosphatidyl-D-myo-inositol 4,5-bisphosphate + Orthophosphate (R04513, EC 3.1.3.67). Catalysed by phosphatidylinositol-3,4,5-trisphosphate 3-phosphatase and dual-specificity protein phosphatase PTEN: symbB.v1.2.038026.t1.
* N-Acetyl-D-galactosaminyl-(N-acetylneuraminyl)-D-galactosyl-D-glucosylceramide <=> GM3. N-Acetyl-D-galactosaminyl-(N-acetylneuraminyl)-D-galactosyl-D-glucosylceramide + H2O <=> GM3 + N-Acetyl-D-galactosamine (R04586, EC 3.2.1.52). Catalysed by hexosaminidase: symbB.v1.2.008826.t1, symbB.v1.2.034859.t1.
* 5-Hydroxyindoleacetaldehyde <=> 5-Hydroxyindoleacetate. 5-Hydroxyindoleacetaldehyde + NAD+ + H2O <=> 5-Hydroxyindoleacetate + H+ + NADH (R04903, EC 1.2.1.3). Catalysed by aldehyde dehydrogenase (NAD+): symbB.v1.2.000456.t1, symbB.v1.2.023442.t1, symbB.v1.2.034558.t1.
* 5-Hydroxykynurenamine <=> 4,6-Dihydroxyquinoline. 5-Hydroxykynurenamine + H2O + Oxygen <=> 4,6-Dihydroxyquinoline + Ammonia + Hydrogen peroxide + H2O (R04908, EC 1.4.3.4). Catalysed by monoamine oxidase: symbB.v1.2.029069.t1, symbB.v1.2.033123.t1.
* 5-Hydroxykynurenamine <=> 5-Hydroxykynurenine. 5-Hydroxykynurenamine + CO2 <=> 5-Hydroxykynurenine (R04909, EC 4.1.1.28). Catalysed by aromatic-L-amino-acid/L-tryptophan decarboxylase: symbB.v1.2.008729.t1.
* L-Selenocysteine <=> L-Selenocystathionine. O-Phosphorylhomoserine + L-Selenocysteine <=> L-Selenocystathionine + Orthophosphate (R04944, EC 2.5.1.48). Catalysed by cystathionine gamma-synthase: symbB.v1.2.027896.t1.
* L-Selenocystathionine <=> Selenohomocysteine. L-Selenocystathionine + H2O <=> Selenohomocysteine + Ammonia + Pyruvate (R04941, EC 4.4.1.13). Catalysed by cysteine-S-conjugate beta-lyase: symbB.v1.2.014857.t1.
* Selenohomocysteine <=> L-Selenomethionine. Selenohomocysteine + 5-Methyltetrahydropteroyltri-L-glutamate <=> L-Selenomethionine + Tetrahydropteroyltri-L-glutamate (R09365, EC 2.1.1.13). Catalysed by 5-methyltetrahydrofolate--homocysteine methyltransferase: symbB.v1.2.000348.t1, symbB.v1.2.032296.t1.
* L-Selenomethionine <=> Selenomethionyl-tRNA(Met). ATP + L-Selenomethionine + tRNA(Met) <=> AMP + Diphosphate + Selenomethionyl-tRNA(Met) (R04773, EC 6.1.1.10). Catalysed by methionyl-tRNA synthetase: symbB.v1.2.020359.t1 (v1.2.020359.t1), symbB.v1.2.024125.t1 (v1.2.024125.t1).
* L-Selenocysteine <=> L-Selenocystathionine. O-Succinyl-L-homoserine + L-Selenocysteine <=> L-Selenocystathionine + Succinate (R04946, EC 2.5.1.48). Catalysed by cystathionine gamma-synthase: symbB.v1.2.027896.t1.
* GA2 <=> Lactosylceramide. GA2 + H2O <=> Lactosylceramide + N-Acetyl-D-galactosamine (R03492, EC 3.2.1.52). Catalysed by hexosaminidase: symbB.v1.2.008826.t1, symbB.v1.2.034859.t1.
* trans-3-Chloroacrylic acid <=> trans-3-Chloroallyl aldehyde. trans-3-Chloroallyl aldehyde + H2O <=> trans-3-Chloroacrylic acid + 2 H+ (R05237, EC 1.2.1.3). Catalysed by aldehyde dehydrogenase (NAD+): symbB.v1.2.000456.t1, symbB.v1.2.023442.t1, symbB.v1.2.034558.t1.
* trans-3-Chloroallyl aldehyde <=> trans-3-Chloro-2-propene-1-ol. trans-3-Chloro-2-propene-1-ol + NAD+ <=> trans-3-Chloroallyl aldehyde + NADH + H+ (R05233, EC 1.1.1.1). Catalysed by S-(hydroxymethyl)glutathione dehydrogenase / alcohol dehydrogenase: symbB.v1.2.026659.t1.
* cis-3-Chloroacrylic acid <=> cis-3-Chloroallyl aldehyde. cis-3-Chloroallyl aldehyde + H2O <=> cis-3-Chloroacrylic acid + 2 H+ (R05238, EC 1.2.1.3). Catalysed by aldehyde dehydrogenase (NAD+): symbB.v1.2.000456.t1, symbB.v1.2.023442.t1, symbB.v1.2.034558.t1.
* cis-3-Chloroallyl aldehyde <=> cis-3-Chloro-2-propene-1-ol. cis-3-Chloro-2-propene-1-ol + NAD+ <=> cis-3-Chloroallyl aldehyde + NADH + H+ (R05234, EC 1.1.1.1). Catalysed by S-(hydroxymethyl)glutathione dehydrogenase / alcohol dehydrogenase: symbB.v1.2.026659.t1.
* Chloroacetic acid <=> Chloroacetaldehyde. Chloroacetaldehyde + NAD+ + H2O <=> Chloroacetic acid + NADH + H+ (R05286, EC 1.2.1.3). Catalysed by aldehyde dehydrogenase (NAD+): symbB.v1.2.000456.t1, symbB.v1.2.023442.t1, symbB.v1.2.034558.t1.
* Forssman antigen <=> Globoside. H2O + Forssman antigen <=> N-Acetyl-D-galactosamine + Globoside (R05966, EC 3.2.1.49). Catalysed by alpha-N-acetylgalactosaminidase: symbB.v1.2.010510.t1 (v1.2.010510.t1).
* L-Allothreonine <=> Glycine. L-Allothreonine <=> Glycine + Acetaldehyde (R06171, EC 4.1.2.48). Catalysed by threonine aldolase: symbB.v1.2.008854.t1.
* 1-(1-Alkenyl)-sn-glycero-3-phosphoethanolamine <=> O-1-Alk-1-enyl-2-acyl-sn-glycero-3-phosphoethanolamine. O-1-Alk-1-enyl-2-acyl-sn-glycero-3-phosphoethanolamine + H2O <=> 1-(1-Alkenyl)-sn-glycero-3-phosphoethanolamine + Carboxylate (R07379, EC 3.1.1.4). Catalysed by secretory phospholipase A2: symbB.v1.2.027284.t1; TAG lipase / steryl ester hydrolase / phospholipase A2 / LPA acyltransferase: symbB.v1.2.016398.t1, symbB.v1.2.037542.t1.
* (R)-Lipoate <=> Lipoyl-AMP. ATP + (R)-Lipoate <=> Diphosphate + Lipoyl-AMP (R07770, EC 6.3.1.20). Catalysed by lipoate---protein ligase: symbB.v1.2.016157.t1.
* Chlorophyll b <=> Chlorophyllide b. Chlorophyllide b + Phytyl diphosphate <=> Chlorophyll b + Diphosphate (R09067, EC 2.5.1.62). Catalysed by chlorophyll/bacteriochlorophyll a synthase: symbB.v1.2.019007.t1.
* Phosphatidylinositol-3,4,5-trisphosphate <=> 1-Phosphatidyl-1D-myo-inositol 3,4-bisphosphate. Phosphatidylinositol-3,4,5-trisphosphate + H2O <=> 1-Phosphatidyl-1D-myo-inositol 3,4-bisphosphate + Orthophosphate (R09827, EC 3.1.3.36). Catalysed by synaptojanin: symbB.v1.2.005687.t2.
* 1D-chiro-Inositol <=> 1-Keto-D-chiro-inositol. 1D-chiro-Inositol + NAD+ <=> 1-Keto-D-chiro-inositol + NADH + H+ (R09951, EC 1.1.1.369). Catalysed by myo-inositol 2-dehydrogenase / D-chiro-inositol 1-dehydrogenase: symbB.v1.2.008936.t1.
* Linamarin <=> Acetone cyanohydrin. Linamarin + H2O <=> Acetone cyanohydrin + beta-D-Glucose (R10040, EC 3.2.1.21). Catalysed by beta-glucosidase: symbB.v1.2.002007.t1, symbB.v1.2.002007.t2, symbB.v1.2.002007.t3, symbB.v1.2.023930.t1, symbB.v1.2.027702.t1.
* (2-Amino-1-hydroxyethyl)phosphonate <=> Glycine. (2-Amino-1-hydroxyethyl)phosphonate + Oxygen <=> Glycine + Orthophosphate (R10722, EC 1.13.11.78). Catalysed by 2-amino-1-hydroxyethylphosphonate dioxygenase (glycine-forming): symbB.v1.2.002470.t1 (v1.2.002470.t1).
* 1-Phosphatidyl-1D-myo-inositol 3,5-bisphosphate <=> 1-Phosphatidyl-1D-myo-inositol 5-phosphate. 1-Phosphatidyl-1D-myo-inositol 3,5-bisphosphate + H2O <=> 1-Phosphatidyl-1D-myo-inositol 5-phosphate + Orthophosphate (R10928, EC 3.1.3.95). Catalysed by myotubularin: symbB.v1.2.011730.t1; myotubularin-related protein 1/2: symbB.v1.2.030246.t1 (v1.2.030246.t1).
* (S)-2-Aminobutanoate <=> 2-Oxobutanoate. (S)-2-Aminobutanoate + 2-Oxoglutarate <=> 2-Oxobutanoate + L-Glutamate (R10991, EC 2.6.1.42). Catalysed by branched-chain amino acid aminotransferase: symbB.v1.2.005061.t1, symbB.v1.2.008358.t1, symbB.v1.2.008358.t2.
* (S)-2-Aminobutanoate <=> gamma-L-Glutamyl-L-2-aminobutyrate. ATP + L-Glutamate + (S)-2-Aminobutanoate <=> ADP + Orthophosphate + gamma-L-Glutamyl-L-2-aminobutyrate (R10993, EC 6.3.2.2). Catalysed by glutamate---cysteine ligase catalytic subunit: symbB.v1.2.019114.t1, symbB.v1.2.034264.t1.
* gamma-L-Glutamyl-L-2-aminobutyrate <=> Ophthalmate. ATP + gamma-L-Glutamyl-L-2-aminobutyrate + Glycine <=> ADP + Orthophosphate + Ophthalmate (R10994, EC 6.3.2.3). Catalysed by glutathione synthase: symbB.v1.2.013998.t1.
* (R)-Lipoate <=> Enzyme N6-(lipoyl)lysine. ATP + (R)-Lipoate + [Lipoyl-carrier protein]-L-lysine <=> Protein N6-(lipoyl)lysine + AMP + Diphosphate (R11143, EC 6.3.1.20). Catalysed by lipoate---protein ligase: symbB.v1.2.016157.t1.
* 1-Phosphatidyl-1D-myo-inositol 3,5-bisphosphate <=> 1-Phosphatidyl-1D-myo-inositol 3-phosphate. 1-Phosphatidyl-1D-myo-inositol 3,5-bisphosphate + H2O <=> 1-Phosphatidyl-1D-myo-inositol 3-phosphate + Orthophosphate (R12124, EC 3.1.3.-). Catalysed by phosphatidylinositol 3,5-bisphosphate 5-phosphatase: symbB.v1.2.025015.t1 (v1.2.025015.t1).
* Dolichol <=> Dolichyl phosphate. CTP + Dolichol <=> CDP + Dolichyl phosphate (R01018, EC 2.7.1.108). Catalysed by dolichol kinase: symbB.v1.2.033976.t3 (v1.2.033976.t3).
* (R)-Lipoate <=> Lipoylprotein. ATP + (R)-Lipoate + Glycine cleavage system H <=> Lipoylprotein + AMP + Diphosphate (R12433, EC 6.3.1.20). Catalysed by lipoate---protein ligase: symbB.v1.2.016157.t1.
* Dihydrolipoate <=> Dihydrolipoyl-AMP. ATP + Dihydrolipoate <=> Dihydrolipoyl-AMP + Diphosphate (R12434). Catalysed by lipoate---protein ligase: symbB.v1.2.016157.t1.
* Daidzin <=> Daidzein. Daidzin + H2O <=> Daidzein + beta-D-Glucose (R13051, EC 3.2.1.21). Catalysed by beta-glucosidase: symbB.v1.2.002007.t1, symbB.v1.2.002007.t2, symbB.v1.2.002007.t3, symbB.v1.2.023930.t1, symbB.v1.2.027702.t1.
* Acyl-[acyl-carrier protein] + Malonyl-[acyl-carrier protein] <=> 3-Oxoacyl-[acyl-carrier protein] + CO2 + Acyl-carrier protein (R02768, EC 2.3.1.179). Catalysed by 3-oxoacyl-[acyl-carrier-protein] synthase II: symbB.v1.2.029479.t1.

## Other genes on the map
* symbB.v1.2.038109.t1 (v1.2.038109.t1): - [K00411; EC 7.1.1.8]
* symbB.v1.2.006032.t1 (v1.2.006032.t1): - [K00413]
* symbB.v1.2.038688.t1 (v1.2.038688.t1): - [K00413]
* symbB.v1.2.013185.t1 (v1.2.013185.t1): - [K00416]
* symbB.v1.2.013186.t1 (v1.2.013186.t1): - [K00416]
* symbB.v1.2.031622.t1 (v1.2.031622.t1): - [K00417]
* symbB.v1.2.021259.t1 (v1.2.021259.t1): - [K00507; EC 1.14.19.1]
* symbB.v1.2.029712.t1 (v1.2.029712.t1): - [K01535; EC 7.1.2.1]
* symbB.v1.2.034000.t1 (v1.2.034000.t1): - [K01535; EC 7.1.2.1]
* symbB.v1.2.032747.t1 (v1.2.032747.t1): - [K02108]
* symbB.v1.2.032748.t1 (v1.2.032748.t1): - [K02108]
* symbB.v1.2.007300.t1 (v1.2.007300.t1): - [K02109]
* symbB.v1.2.007301.t1 (v1.2.007301.t1): - [K02109]
* symbB.v1.2.000251.t1 (v1.2.000251.t1): - [K02110]
* symbB.v1.2.011430.t1 (v1.2.011430.t1): - [K02110]
* symbB.v1.2.020826.t1 (v1.2.020826.t1): - [K02113]
* symbB.v1.2.030498.t1 (v1.2.030498.t1): - [K02113]
* symbB.v1.2.013177.t1 (v1.2.013177.t1): - [K02114]
* symbB.v1.2.004028.t1 (v1.2.004028.t1): - [K02115]
* symbB.v1.2.004029.t1 (v1.2.004029.t1): - [K02115]
* symbB.v1.2.000714.t1 (v1.2.000714.t1): - [K02128]
* symbB.v1.2.019162.t1 (v1.2.019162.t1): - [K02128]
* symbB.v1.2.020623.t1 (v1.2.020623.t1): - [K02132]
* symbB.v1.2.031525.t1 (v1.2.031525.t1): - [K02132]
* symbB.v1.2.004934.t1 (v1.2.004934.t1): - [K02133; EC 7.1.2.2]
* symbB.v1.2.021181.t1 (v1.2.021181.t1): - [K02133; EC 7.1.2.2]
* symbB.v1.2.019144.t1 (v1.2.019144.t1): - [K02134]
* symbB.v1.2.012533.t1 (v1.2.012533.t1): - [K02137]
* symbB.v1.2.009621.t1 (v1.2.009621.t1): - [K02144]
* symbB.v1.2.035366.t1 (v1.2.035366.t1): - [K02145; EC 7.1.2.2]
* symbB.v1.2.019772.t1 (v1.2.019772.t1): - [K02146]
* symbB.v1.2.009104.t1 (v1.2.009104.t1): - [K02147]
* symbB.v1.2.014982.t1 (v1.2.014982.t1): - [K02148]
* symbB.v1.2.025183.t1 (v1.2.025183.t1): - [K02149]
* symbB.v1.2.024271.t1 (v1.2.024271.t1): - [K02150]
* symbB.v1.2.026221.t1 (v1.2.026221.t1): - [K02151]
* symbB.v1.2.002108.t1 (v1.2.002108.t1): - [K02154]
* symbB.v1.2.019191.t1 (v1.2.019191.t1): - [K02154]
* symbB.v1.2.004536.t1 (v1.2.004536.t1): - [K02155]
* symbB.v1.2.006073.t1 (v1.2.006073.t1): - [K02155]
* symbB.v1.2.009678.t1 (v1.2.009678.t1): - [K02155]
* symbB.v1.2.034165.t1 (v1.2.034165.t1): - [K02155]
* symbB.v1.2.032543.t1 (v1.2.032543.t1): - [K02258]
* symbB.v1.2.011481.t1 (v1.2.011481.t1): - [K02261]
* symbB.v1.2.022944.t1 (v1.2.022944.t1): - [K02265]
* symbB.v1.2.036059.t1 (v1.2.036059.t1): - [K02564; EC 3.5.99.6]
* symbB.v1.2.018517.t1 (v1.2.018517.t1): - [K02634]
* symbB.v1.2.018518.t1 (v1.2.018518.t1): - [K02634]
* symbB.v1.2.018520.t1 (v1.2.018520.t1): - [K02634]
* symbB.v1.2.020193.t1 (v1.2.020193.t1): - [K02634]
* symbB.v1.2.035731.t1 (v1.2.035731.t1): - [K02639]
* symbB.v1.2.035732.t1 (v1.2.035732.t1): - [K02639]
* symbB.v1.2.037890.t1 (v1.2.037890.t1): - [K02639]
* symbB.v1.2.013928.t1 (v1.2.013928.t1): - [K02641; EC 1.18.1.2]
* symbB.v1.2.014542.t1 (v1.2.014542.t1): - [K02641; EC 1.18.1.2]
* symbB.v1.2.036979.t1 (v1.2.036979.t1): - [K02641; EC 1.18.1.2]
* symbB.v1.2.040184.t1 (v1.2.040184.t1): - [K02641; EC 1.18.1.2]
* symbB.v1.2.037583.t1 (v1.2.037583.t1): - [K02692]
* symbB.v1.2.001643.t1 (v1.2.001643.t1): - [K02693]
* symbB.v1.2.028843.t1 (v1.2.028843.t1): - [K02693]
* symbB.v1.2.038635.t1 (v1.2.038635.t1): - [K02693]
* symbB.v1.2.025464.t1 (v1.2.025464.t1): - [K02694]
* symbB.v1.2.025465.t1 (v1.2.025465.t1): - [K02694]
* symbB.v1.2.040276.t1 (v1.2.040276.t1): - [K02712]
* symbB.v1.2.013486.t1 (v1.2.013486.t1): - [K02716]
* symbB.v1.2.023718.t1 (v1.2.023718.t1): - [K02716]
* symbB.v1.2.023719.t1 (v1.2.023719.t1): - [K02716]
* symbB.v1.2.040053.t1 (v1.2.040053.t1): - [K02720]
* symbB.v1.2.040054.t1 (v1.2.040054.t1): - [K02720]
* symbB.v1.2.041561.t1 (v1.2.041561.t1): - [K02720]
* symbB.v1.2.041562.t1 (v1.2.041562.t1): - [K02720]
* symbB.v1.2.041563.t1 (v1.2.041563.t1): - [K02720]
* symbB.v1.2.029162.t1 (v1.2.029162.t1): - [K02723]
* symbB.v1.2.034824.t1 (v1.2.034824.t1): - [K02723]
* symbB.v1.2.022814.t1 (v1.2.022814.t1): - [K03372; EC 2.3.1.-]
* symbB.v1.2.023058.t1 (v1.2.023058.t1): - [K03885; EC 1.6.5.9]
* symbB.v1.2.027571.t1 (v1.2.027571.t1): - [K03885; EC 1.6.5.9]
* symbB.v1.2.027967.t1 (v1.2.027967.t1): - [K03885; EC 1.6.5.9]
* symbB.v1.2.035097.t1 (v1.2.035097.t1): - [K03885; EC 1.6.5.9]
* symbB.v1.2.040380.t1 (v1.2.040380.t1): - [K03885; EC 1.6.5.9]
* symbB.v1.2.003484.t1 (v1.2.003484.t1): - [K05290]
* symbB.v1.2.039331.t1 (v1.2.039331.t1): - [K05293]
* symbB.v1.2.032960.t1 (v1.2.032960.t1): - [K05535; EC 2.4.1.-]
* symbB.v1.2.014421.t1 (v1.2.014421.t1): - [K08738]
* symbB.v1.2.014422.t1 (v1.2.014422.t1): - [K08738]
* symbB.v1.2.028701.t1 (v1.2.028701.t1): - [K08738]
* symbB.v1.2.001675.t1 (v1.2.001675.t1): - [K08902]
* symbB.v1.2.004909.t1 (v1.2.004909.t1): - [K08906]
* symbB.v1.2.031786.t1 (v1.2.031786.t1): - [K08906]
* symbB.v1.2.031786.t2 (v1.2.031786.t2): - [K08906]
* symbB.v1.2.036874.t1 (v1.2.036874.t1): - [K08906]
* symbB.v1.2.005251.t1 (v1.2.005251.t1): - [K08907]
* symbB.v1.2.037313.t1 (v1.2.037313.t1): - [K08907]
* symbB.v1.2.038123.t1 (v1.2.038123.t1): - [K08907]
* symbB.v1.2.004372.t1 (v1.2.004372.t1): - [K15889; EC 3.1.1.-]
* symbB.v1.2.040183.t1 (v1.2.040183.t1): - [K19029; EC 2.7.1.105, 3.1.3.46]
* symbB.v1.2.029520.t1 (v1.2.029520.t1): - [K21682; EC 1.2.1.51]
* symbB.v1.2.029521.t1 (v1.2.029521.t1): - [K21682; EC 1.2.1.51]
* symbB.v1.2.010032.t1 (v1.2.010032.t1): - [K25162]

## Modules complete in this genome
* Adenine ribonucleotide biosynthesis, IMP => ADP,ATP (M00049)
* Guanine ribonucleotide biosynthesis, IMP => GDP,GTP (M00050)
* Deoxyribonucleotide biosynthesis, ADP/GDP/CDP/UDP => dATP/dGTP/dCTP/dUTP (M00053)
* beta-Oxidation, acyl-CoA synthesis (M00086)
* Glycolysis, core module involving three-carbon compounds (M00002)
* Gluconeogenesis, oxaloacetate => fructose-6P (M00003)
* Pentose phosphate pathway (Pentose phosphate cycle) (M00004)
* PRPP biosynthesis, ribose-5P => PRPP (M00005)
* Pentose phosphate pathway, oxidative phase, glucose-6P => ribulose-5P (M00006)
* Glycolysis (Embden-Meyerhof pathway), glucose => pyruvate (M00001)
* Pentose phosphate pathway, non-oxidative phase, fructose-6P => ribose-5P (M00007)
* Acylglycerol degradation (M00098)
* Sphingosine degradation (M00100)
* UDP-Glc biosynthesis, Glc => UDP-Glc (M00549)
* Glycine cleavage system (M00621)
* N-glycan precursor trimming (M00073)
* Fatty acid biosynthesis, initiation (M00082)
* Pyruvate oxidation, pyruvate => acetyl-CoA (M00307)
* Triacylglycerol biosynthesis (M00089)
* Phosphatidylethanolamine (PE) biosynthesis, ethanolamine => PE (M00092)
* Glycogen degradation, glycogen => glucose-6P (M00855)
* UDP-GlcNAc biosynthesis, eukaryotes, Fru-6P => UDP-GlcNAc (M00892)
* Proline degradation, proline => glutamate (M00970)
* GDP-L-Fuc biosynthesis, GDP-Man => GDP-L-Fuc (M01016)
